One subsystem of Carnobacterium_maltaromaticum_S41_bc36__testmultiplegenomes.RAST.fbamodel (TheMEMOLab/SalmonMicrobialGenomeAtlas_SMGA), a genome-scale metabolic model of Carnobacterium maltaromaticum: 12 reactions and 24 genes.
The model file names no subsystems; reactions are grouped by the subsystem or pathway that their identifiers have in BiGG, VMH, KEGG or MetaCyc, so a group may be only a fragment of its pathway.

1. 1-Deoxy-D-xylulose-5-phosphate isomeroreductase, EC 1.1.1.267
   NADP + 2-C-methyl-D-erythritol4-phosphate <-> NADPH + H+ + 1-deoxy-D-xylulose5-phosphate  (cytosol_0)
   Genes: Carnobacterium_maltaromaticum_S41_bc36__testmultiplegenomes.RAST.CDS.2196 or Carnobacterium_maltaromaticum_S41_bc36__testmultiplegenomes.RAST.CDS.2195

2. Mevalonate NADP plus oxidoreductase CoA acylating, EC 1.1.1.34
   2 NADPH + 2 H+ + HMG-CoA -> 2 NADP + CoA + Mevalonic acid  (cytosol_0)
   Genes: Carnobacterium_maltaromaticum_S41_bc36__testmultiplegenomes.RAST.CDS.3645

3. ATP:(R)-mevalonate 5-phosphotransferase, EC 2.7.1.36
   ATP + Mevalonic acid -> ADP + H+ + 5-phosphomevalonate  (cytosol_0)
   Genes: Carnobacterium_maltaromaticum_S41_bc36__testmultiplegenomes.RAST.CDS.3280 or Carnobacterium_maltaromaticum_S41_bc36__testmultiplegenomes.RAST.CDS.3278 or Carnobacterium_maltaromaticum_S41_bc36__testmultiplegenomes.RAST.CDS.3279

4. ATP:(R)-5-phosphomevalonate phosphotransferase, EC 2.7.4.2
   ATP + H+ + 5-phosphomevalonate -> ADP + 5-diphosphomevalonate  (cytosol_0)
   Genes: Carnobacterium_maltaromaticum_S41_bc36__testmultiplegenomes.RAST.CDS.3282

5. ATP R 5 diphosphomevalonate carboxy lyase adding ATP isopentenyl diphosphate forming, EC 4.1.1.33
   ATP + 5-diphosphomevalonate -> ADP + Phosphate + CO2 + Isopentenyldiphosphate  (cytosol_0)
   Genes: Carnobacterium_maltaromaticum_S41_bc36__testmultiplegenomes.RAST.CDS.3281

6. Isopentenyl-diphosphate delta3-delta2-isomerase, EC 5.3.3.2
   Isopentenyldiphosphate <-> DMAPP  (cytosol_0)
   Genes: Carnobacterium_maltaromaticum_S41_bc36__testmultiplegenomes.RAST.CDS.3283 or Carnobacterium_maltaromaticum_S41_bc36__testmultiplegenomes.RAST.CDS.3284

7. Dimethylallyl-diphosphate:isopentenyl-diphosphate, EC 2.5.1.1
   Isopentenyldiphosphate + DMAPP -> PPi + Geranyldiphosphate + H+  (cytosol_0)
   Genes: unknown gene

8. Geranyl-diphosphate:isopentenyl-diphosphate geranyltrans-transferase, EC 2.5.1.10
   Isopentenyldiphosphate + Geranyldiphosphate -> PPi + H+ + Farnesyldiphosphate  (cytosol_0)
   Genes: Carnobacterium_maltaromaticum_S41_bc36__testmultiplegenomes.RAST.CDS.2455

9. (2E,6E)-farnesyl-diphosphate:isopentenyl-diphosphate farnesyltranstransferase (adding 4 isopentenyl units), EC 2.5.1.30
   4 Isopentenyldiphosphate + Farnesyldiphosphate -> 4 PPi + 4 H+ + all-trans-Heptaprenyl diphosphate  (cytosol_0)
   Genes: Carnobacterium_maltaromaticum_S41_bc36__testmultiplegenomes.RAST.CDS.3986 or Carnobacterium_maltaromaticum_S41_bc36__testmultiplegenomes.RAST.CDS.3987

10. 2E 6E farnesyl diphosphate isopentenyl diphosphate cistransferase adding 8 isopentenyl units, EC 2.5.1.31
   trans,trans,cis-Geranylgeranyl diphosphate + 7 Isopentenyldiphosphate -> Bactoprenyl diphosphate + 7 PPi + 7 H+  (cytosol_0)
   Genes: unknown gene

11. 2 Phospho 4 cytidine 5 diphospho 2 C methyl D erythritol CMP lyase cyclizing, EC 4.6.1.12
   2-phospho-4--cytidine5-diphospho-2-C-methyl-D-erythritol <-> CMP + 2-C-methyl-D-erythritol2-4-cyclodiphosphate  (cytosol_0)
   Genes: Carnobacterium_maltaromaticum_S41_bc36__testmultiplegenomes.RAST.CDS.3997

12. CTP: 2-C-Methyl-D-erythritol 4-phosphate cytidylyltransferase, EC 2.7.7.60
   CTP + 2-C-methyl-D-erythritol4-phosphate -> PPi + 4--cytidine5-diphospho-2-C-methyl-D-erythritol  (cytosol_0)
   Genes: Carnobacterium_maltaromaticum_S41_bc36__testmultiplegenomes.RAST.CDS.874 or Carnobacterium_maltaromaticum_S41_bc36__testmultiplegenomes.RAST.CDS.3166 or Carnobacterium_maltaromaticum_S41_bc36__testmultiplegenomes.RAST.CDS.3657 or Carnobacterium_maltaromaticum_S41_bc36__testmultiplegenomes.RAST.CDS.408 or Carnobacterium_maltaromaticum_S41_bc36__testmultiplegenomes.RAST.CDS.791 or Carnobacterium_maltaromaticum_S41_bc36__testmultiplegenomes.RAST.CDS.542 or Carnobacterium_maltaromaticum_S41_bc36__testmultiplegenomes.RAST.CDS.3998 or Carnobacterium_maltaromaticum_S41_bc36__testmultiplegenomes.RAST.CDS.2697 or Carnobacterium_maltaromaticum_S41_bc36__testmultiplegenomes.RAST.CDS.4136 or Carnobacterium_maltaromaticum_S41_bc36__testmultiplegenomes.RAST.CDS.3606

Genes: Carnobacterium_maltaromaticum_S41_bc36__testmultiplegenomes.RAST.CDS.2196, Carnobacterium_maltaromaticum_S41_bc36__testmultiplegenomes.RAST.CDS.2195, Carnobacterium_maltaromaticum_S41_bc36__testmultiplegenomes.RAST.CDS.3283, Carnobacterium_maltaromaticum_S41_bc36__testmultiplegenomes.RAST.CDS.3284, Carnobacterium_maltaromaticum_S41_bc36__testmultiplegenomes.RAST.CDS.3645, Carnobacterium_maltaromaticum_S41_bc36__testmultiplegenomes.RAST.CDS.3997, Carnobacterium_maltaromaticum_S41_bc36__testmultiplegenomes.RAST.CDS.3281, Carnobacterium_maltaromaticum_S41_bc36__testmultiplegenomes.RAST.CDS.3280, Carnobacterium_maltaromaticum_S41_bc36__testmultiplegenomes.RAST.CDS.3278, Carnobacterium_maltaromaticum_S41_bc36__testmultiplegenomes.RAST.CDS.3279, Carnobacterium_maltaromaticum_S41_bc36__testmultiplegenomes.RAST.CDS.874, Carnobacterium_maltaromaticum_S41_bc36__testmultiplegenomes.RAST.CDS.3166, Carnobacterium_maltaromaticum_S41_bc36__testmultiplegenomes.RAST.CDS.3657, Carnobacterium_maltaromaticum_S41_bc36__testmultiplegenomes.RAST.CDS.408, Carnobacterium_maltaromaticum_S41_bc36__testmultiplegenomes.RAST.CDS.791, Carnobacterium_maltaromaticum_S41_bc36__testmultiplegenomes.RAST.CDS.542, Carnobacterium_maltaromaticum_S41_bc36__testmultiplegenomes.RAST.CDS.3998, Carnobacterium_maltaromaticum_S41_bc36__testmultiplegenomes.RAST.CDS.2697, Carnobacterium_maltaromaticum_S41_bc36__testmultiplegenomes.RAST.CDS.4136, Carnobacterium_maltaromaticum_S41_bc36__testmultiplegenomes.RAST.CDS.3606, Carnobacterium_maltaromaticum_S41_bc36__testmultiplegenomes.RAST.CDS.3282, Carnobacterium_maltaromaticum_S41_bc36__testmultiplegenomes.RAST.CDS.2455, Carnobacterium_maltaromaticum_S41_bc36__testmultiplegenomes.RAST.CDS.3986, Carnobacterium_maltaromaticum_S41_bc36__testmultiplegenomes.RAST.CDS.3987

Subsystem: Terpenoid backbone biosynthesis